mandelate degradation I in an organism or community that the file does not name
Subsystem of HB (cumbof/muODE), a genome-scale metabolic model of an organism or community that the file does not name. It holds 11 reactions and 1 gene.

1. 4-hydroxybenzaldehyde:NAD+ oxidoreductase, EC 1.2.1.28
   H2O + NAD + p-Hydroxybenzaldehyde <=> 2 H+ + NADH + 4-Hydroxybenzoate  (cytosol)
   Genes: DS996851_1_46

2. 4-Hydroxybenzaldehyde:NADP+ oxidoreductase, EC 1.2.1.96
   H2O + NADP + p-Hydroxybenzaldehyde <=> 2 H+ + NADPH + 4-Hydroxybenzoate  (cytosol)
   Genes: DS996851_1_46

3. Benzaldehyde:NAD+ oxidoreductase, EC 1.2.1.28
   H2O + NAD + Benzaldehyde <=> 2 H+ + NADH + Benzoate  (cytosol)
   Genes: DS996851_1_46

4. benzaldehyde:NADP+ oxidoreductase, EC 1.2.1.7
   H2O + NADP + Benzaldehyde <=> 2 H+ + NADPH + Benzoate  (cytosol)
   Genes: DS996851_1_46

5. p-Methylbenzaldehyde:NADP+ oxidoreductase, EC 1.2.1.7
   H2O + NADP + p-Tolualdehyde <=> 2 H+ + NADPH + Toluate  (cytosol)
   Genes: DS996851_1_46

6. Benzaldehyde dehydrogenase, EC 1.2.1.7
   H2O + NAD + p-Tolualdehyde <=> 2 H+ + NADH + Toluate  (cytosol)
   Genes: DS996851_1_46

7. rxn03934, EC 1.2.1.7
   H2O + NADP + o-Tolualdehyde <=> 2 H+ + NADPH + o-Toluate  (cytosol)
   Genes: DS996851_1_46

8. rxn03935, EC 1.2.1.7
   H2O + NADP + m-Tolualdehyde <=> 2 H+ + NADPH + m-toluate  (cytosol)
   Genes: DS996851_1_46

9. Benzaldehyde dehydrogenase, EC 1.2.1.7
   H2O + NAD + m-Tolualdehyde <=> 2 H+ + NADH + m-toluate  (cytosol)
   Genes: DS996851_1_46

10. 3-hydroxybenzaldehyde:NADP+ oxidoreductase, EC 1.2.1.7
   H2O + NADP + 3-Hydroxybenzaldehyde <=> 2 H+ + NADPH + 3-Hydroxybenzoate  (cytosol)
   Genes: DS996851_1_46

11. 3-hydroxybenzaldehyde:NAD+ oxidoreductase, EC 1.2.1.28
   H2O + NAD + 3-Hydroxybenzaldehyde <=> 2 H+ + NADH + 3-Hydroxybenzoate  (cytosol)
   Genes: DS996851_1_46